acAMD-5 (celawson87/reverseEcology), a genome-scale metabolic model of an organism or community that the file does not name: subsystems with one or two reactions
The model file names no subsystems; reactions are grouped by the subsystem or pathway that their identifiers have in BiGG, VMH, KEGG or MetaCyc, so a group may be only a fragment of its pathway.

1. L-Phenylalanine carboxy-lyase, EC 4.1.1.28, 4.1.1.53
   L-Phenylalanine + H+ => CO2 + Phenethylamine  (cytosol)
   Genes: acAMD-5_CDS_2020
2. L-Phenylalanine:2-oxoglutarate aminotransferase, EC 2.6.1.1, 2.6.1.5, 2.6.1.57
   2-Oxoglutarate + L-Phenylalanine <=> L-Glutamate + Phenylpyruvate  (cytosol)
   Genes: acAMD-5_CDS_1518 and unknown gene
Subsystem: Phenylalanine metabolism

1. ATP:D-fructose-1-phosphate 6-phosphotransferase, EC 2.7.1.56
   ATP + D-fructose-1-phosphate <=> ADP + D-fructose-1,6-bisphosphate  (cytosol)
   Genes: unknown gene and acAMD-5_CDS_1846
2. D-Mannose 6-phosphate 1,6-phosphomutase, EC 5.4.2.8
   D-mannose-6-phosphate <=> D-Mannose1-phosphate  (cytosol)
   Genes: acAMD-5_CDS_1692
Subsystem: Fructose and mannose metabolism

1. Maltose-6'-phosphate 6-phosphoglucohydrolase, EC 3.2.1.122
   H2O + maltose-6-phosphate => D-Glucose + D-glucose-6-phosphate  (cytosol)
   Genes: acAMD-5_CDS_1324
2. alpha-D-Glucoside glucohydrolase, EC 3.2.1.20
   H2O + Maltose => 2 D-Glucose  (cytosol)
   Genes: acAMD-5_CDS_2418 or acAMD-5_CDS_1311
Subsystem: Starch and sucrose metabolism

1. S-(2-Hydroxyacyl)glutathione hydrolase, EC 3.1.2.6
   H2O + (R)-S-Lactoylglutathione => GSH + H+ + D-Lactate  (cytosol)
   Genes: acAMD-5_CDS_2313
2. Orthophosphate:oxaloacetate carboxyl-lyase (phosphorylating), EC 4.1.1.31
   Phosphate + Oxaloacetate + 2 H+ <=> H2O + CO2 + Phosphoenolpyruvate  (cytosol)
   Genes: acAMD-5_CDS_2077
Subsystem: Pyruvate metabolism

1. GTP 7,8-8,9-dihydrolase, EC 3.5.4.16
   H2O + GTP => Formate + H+ + 7,8-Dihydroneopterin 3'-triphosphate  (cytosol)
   Genes: acAMD-5_CDS_2068
Subsystem: superpathway of chorismate metabolism

1. L-Alanine racemase, EC 5.1.1.1
   L-Alanine <=> D-Alanine  (cytosol)
   Genes: acAMD-5_CDS_1770
2. D-AlanineD-Alanine ligase (ADP-forming), EC 6.3.2.4
   ATP + 2 D-Alanine => ADP + Phosphate + H+ + Ala-Ala  (cytosol)
   Genes: acAMD-5_CDS_2139
Subsystem: D-Alanine metabolism

1. Acetoacetate:CoA ligase (AMP-forming), EC 6.2.1.16
   ATP + CoA + H+ + Acetoacetate => PPi + AMP + Acetoacetyl-CoA  (cytosol)
   Genes: acAMD-5_CDS_1591 or (acAMD-5_CDS_2458 and unknown gene)
Subsystem: Butanoate metabolism

1. GGTT, EC 2.5.1.81
   Isopentenyldiphosphate + Geranylgeranyl diphosphate => PPi + pendp  (cytosol)
   Genes: acAMD-5_CDS_1826 or acAMD-5_CDS_2113
Subsystem: ophiobolin F biosynthesis

1. membrane alanyl aminopeptidase, EC 3.4.11.1, 3.4.11.2, 3.4.11.23
   H2O + Cys-Gly <=> Glycine + L-Cysteine  (cytosol)
   Genes: acAMD-5_CDS_2423 or acAMD-5_CDS_1366 or acAMD-5_CDS_1405
Subsystem: Glutathione metabolism

1. D-Fructose 6-phosphate:D-glyceraldehyde-3-phosphate glycolaldehyde, EC 2.2.1.1
   D-fructose-6-phosphate + Glyceraldehyde3-phosphate <=> D-Xylulose5-phosphate + D-Erythrose4-phosphate  (cytosol)
   Genes: acAMD-5_CDS_2344
Subsystem: Carbon fixation in photosynthetic organisms

1. L-Tyrosine carboxy-lyase, EC 4.1.1.25, 4.1.1.28
   H+ + L-Tyrosine => CO2 + Tyramine  (cytosol)
   Genes: acAMD-5_CDS_2020
Subsystem: Tyrosine metabolism

1. ATP synthase (four protons for one ATP), EC 3.6.3.14, 7.1.2.2
   ADP [cytosol] + Phosphate [cytosol] + 4 H+ [extracellular] <=> H2O [cytosol] + ATP [cytosol] + 3 H+ [cytosol]
   Genes: unknown genes and acAMD-5_CDS_2493 and unknown gene and acAMD-5_CDS_2496 and acAMD-5_CDS_2495 and acAMD-5_CDS_2494 and unknown gene and acAMD-5_CDS_2497
Subsystem: ATP biosynthesis

1. L-Tryptophan decarboxy-lyase, EC 4.1.1.105, 4.1.1.28
   L-Tryptophan + H+ => CO2 + Tryptamine  (cytosol)
   Genes: acAMD-5_CDS_2020
2. L-tryptophan:oxygen 2,3-oxidoreductase (decyclizing), EC 1.13.11.11, 1.13.11.52
   O2 + L-Tryptophan => N-Formylkynurenine  (cytosol)
   Genes: acAMD-5_CDS_2116
Subsystem: Tryptophan metabolism

1. ATP:D-tagatose-6-phosphate 1-phosphotransferase, EC 2.7.1.11, 2.7.1.144, 2.7.1.56
   ATP + D-Tagatose 6-phosphate <=> ADP + D-Tagatose 1,6-biphosphate  (cytosol)
   Genes: unknown gene and acAMD-5_CDS_1846
Subsystem: Galactose metabolism

1. fatty-acid--CoA ligase (octadecanoate), EC 6.2.1.3
   ATP + CoA + H+ + ocdca => PPi + AMP + strcoa  (cytosol)
   Genes: acAMD-5_CDS_2458
2. fatty-acid--CoA ligase (tetradecanoate), EC 6.2.1.3
   ATP + CoA + H+ + Myristic acid => PPi + AMP + Myristoyl-CoA  (cytosol)
   Genes: acAMD-5_CDS_2458
Subsystem: long-chain fatty acid activation

1. ATP:glycerol 3-phosphotransferase, EC 2.7.1.30
   ATP + Glycerol <=> ADP + Glycerol-3-phosphate  (cytosol)
   Genes: acAMD-5_CDS_1443
2. D-Glyceraldehyde:NAD+ oxidoreductase, EC 1.2.1.3
   H2O + NAD + D-Glyceraldehyde => NADH + 2 H+ + Glycerate  (cytosol)
   Genes: acAMD-5_CDS_1726 or acAMD-5_CDS_1727
Subsystem: Glycerolipid metabolism

1. NADH dehydrogenase (ubiquinone-8 ), EC 1.6.5.2, 1.6.5.3, 1.6.5.9
   NADH + H+ + Ubiquinone-8 => NAD + Ubiquinol-8  (cytosol)
   Genes: acAMD-5_CDS_1303
2. succinate dehydrogenase (irreversible), EC 1.3.5.1, 1.3.99.1
   Succinate + Ubiquinone-8 <=> Fumarate + Ubiquinol-8  (cytosol)
   Genes: (acAMD-5_CDS_1738 and acAMD-5_CDS_1739) or unknown genes and acAMD-5_CDS_1467) or acAMD-5_CDS_1739
Subsystem: aerobic respiration I (cytochrome c)

1. glycerol-3-phosphate dehydrogenase (ubiquinone-8), EC 1.1.5.3, 1.1.99.5
   Glycerol-3-phosphate + Ubiquinone-8 => Glycerone-phosphate + Ubiquinol-8  (cytosol)
   Genes: acAMD-5_CDS_1436
2. glycerol-3-phosphate dehydrogenase (demethylmenaquinone-8), EC 1.1.5.3, 1.1.99.5
   Glycerol-3-phosphate + 2-Demethylmenaquinone 8 => Glycerone-phosphate + 2-Demethylmenaquinol 8  (cytosol)
   Genes: acAMD-5_CDS_1436
Subsystem: glycerol-3-phosphate to cytochrome bo oxidase electron transfer

1. 3 Hydroxybutanoate NAD oxidoreductase, EC 1.1.1.30
   NAD + (R)-3-Hydroxybutanoate <=> NADH + H+ + Acetoacetate  (cytosol)
   Genes: acAMD-5_CDS_1597
Subsystem: Synthesis and degradation of ketone bodies

1. Carbonic acid hydro-lyase, EC 4.2.1.1
   H+ + H2CO3 <=> H2O + CO2  (cytosol)
   Genes: acAMD-5_CDS_2251
Subsystem: Nitrogen metabolism

1. dihydoorotic acid dehydrogenase (quinone8), EC 1.3.3.1, 1.3.5.2
   S-Dihydroorotate + Ubiquinone-8 => Orotate + Ubiquinol-8  (cytosol)
   Genes: acAMD-5_CDS_1543 and acAMD-5_CDS_1544
Subsystem: superpathway of histidine, purine, and pyrimidine biosynthesis

1. D-Fructose-1,6-bisphosphate 1-phosphohydrolase, EC 3.1.3.11
   H2O + D-fructose-1,6-bisphosphate => Phosphate + H+ + D-fructose-6-phosphate  (cytosol)
   Genes: acAMD-5_CDS_1444
Subsystem: Methane metabolism

1. UTP:alpha-D-glucose-1-phosphate uridylyltransferase, EC 2.7.7.9
   UTP + Glucose-1-phosphate <=> PPi + UDP-glucose  (cytosol)
   Genes: acAMD-5_CDS_1864
Subsystem: Pentose and glucuronate interconversions

1. ATP:thiamin-phosphate phosphotransferase, EC 2.7.4.16
   ATP + Thiamine phosphate <=> ADP + TPP  (cytosol)
   Genes: acAMD-5_CDS_2141
Subsystem: Thiamine metabolism

1. UDP-N-acetylglucosamine:undecaprenylphosphate N-acetylglucosamine -1-phosphate transferase, EC 2.7.8.33
   UDP-N-acetylglucosamine + Undecaprenylphosphate <=> UMP + Undecaprenyl diphospho N-acetyl-glucosamine  (cytosol)
   Genes: acAMD-5_CDS_2487
Subsystem: enterobacterial common antigen biosynthesis

1. Acetyl-CoA:acetyl-CoA C-acetyltransferase, EC 2.3.1.9
   2 Acetyl-CoA <=> CoA + Acetoacetyl-CoA  (cytosol)
   Genes: acAMD-5_CDS_2505 or acAMD-5_CDS_2505
Subsystem: Fatty Acid Degradation

1. Succinate:(acceptor) oxidoreductase, EC 1.3.99.1
   Fumarate + FADH2 => FAD + Succinate  (cytosol)
   Genes: (acAMD-5_CDS_1738 and unknown gene and acAMD-5_CDS_1739) or acAMD-5_CDS_1467
Subsystem: Carbon fixation pathways in prokaryotes

1. Pyrophosphate phosphohydrolase, EC 3.6.1.1
   H2O + PPi => 2 Phosphate + 2 H+  (cytosol)
   Genes: acAMD-5_CDS_2059
Subsystem: (aminomethyl)phosphonate degradation

1. Acetoin dehydrogenase, EC 2.3.1.190
   NAD + CoA + ACTN <=> NADH + Acetyl-CoA + H+ + Acetaldehyde  (cytosol)
   Genes: unknown genes and acAMD-5_CDS_1827
Subsystem: acetoin degradation